Cardiolipin Biosynthesis CL(i-14:0/a-13:0/18:2(9Z,11Z)/i-20:0)[rac] (PW573414)

Organism: Bos taurus
Category: Metabolic
Propagated by homology from PW363986

Description
Cardiolipin (CL) is an important component of the inner mitochondrial membrane where it constitutes about 20% of the total lipid composition. It is essential for the optimal function of numerous enzymes that are involved in mitochondrial energy metabolism (Wikipedia). Cardiolipin biosynthesis occurs mainly in the mitochondria, but there also exists an alternative synthesis route for CDP-diacylglycerol that takes place in the endoplasmic reticulum. This second route may supplement this pathway. All membrane-localized enzymes are coloured dark green in the image. First, dihydroxyacetone phosphate (or glycerone phosphate) from glycolysis is used by the cytosolic enzyme glycerol-3-phosphate dehydrogenase [NAD(+)] to synthesize sn-glycerol 3-phosphate. Second, the mitochondrial outer membrane enzyme glycerol-3-phosphate acyltransferase esterifies an acyl-group to the sn-1 position of sn-glycerol 3-phosphate to form 1-acyl-sn-glycerol 3-phosphate (lysophosphatidic acid or LPA). Third, the enzyme 1-acyl-sn-glycerol-3-phosphate acyltransferase converts LPA into phosphatidic acid (PA or 1,2-diacyl-sn-glycerol 3-phosphate) by esterifying an acyl-group to the sn-2 position of the glycerol backbone. PA is then transferred to the inner mitochondrial membrane to continue cardiolipin synthesis. Fourth, magnesium-dependent phosphatidate cytidylyltransferase catalyzes the conversion of PA into CDP-diacylglycerol. Fifth, CDP-diacylglycerol--glycerol-3-phosphate 3-phosphatidyltransferase synthesizes phosphatidylglycerophosphate (PGP). Sixth, phosphatidylglycerophosphatase and protein-tyrosine phosphatase dephosphorylates PGP to form phosphatidylglycerol (PG). Last, cardiolipin synthase catalyzes the synthesis of cardiolipin by transferring a phosphatidyl group from a second CDP-diacylglycerol to PG. It requires a divalent metal cation cofactor.

Reactions among these elements
1. Dihydroxyacetone phosphate + NADH => Glycerol 3-phosphate + NAD; catalyst: Glycerol-3-phosphate dehydrogenase [NAD(+)], cytoplasmic (GPD1)
2. Isotetradecanoyl-CoA + Glycerol 3-phosphate => Coenzyme A + LysoPA(i-14:0/0:0); catalyst: Glycerol-3-phosphate acyltransferase
3. LysoPA(i-14:0/0:0) + Anteisotridecanoyl-CoA => PA(i-14:0/a-13:0) + Coenzyme A; catalyst: 1-Acyl-sn-glycerol-3-phosphate acyltransferase epsilon
4. Cytidine triphosphate + PA(i-14:0/a-13:0) => Pyrophosphate + CDP-DG(i-14:0/a-13:0); catalyst: Phosphatidate cytidylyltransferase 2
5. CDP-DG(i-14:0/a-13:0) + Glycerol 3-phosphate => PGP(i-14:0/a-13:0) + Cytidine monophosphate; catalyst: CDP-diacylglycerol--glycerol-3-phosphate 3-phosphatidyltransferase, mitochondrial

Proteins
Glycerol-3-phosphate dehydrogenase [NAD(+)], cytoplasmic (GPD1, Q5EA88); Glycerol-3-phosphate dehydrogenase [NAD(+)], cytoplasmic (GPD1, Q2HJE6); Phosphatidate cytidylyltransferase 2 (CDS2, A0JNC1); CDP-diacylglycerol--glycerol-3-phosphate 3-phosphatidyltransferase, mitochondrial (PGS1, Q2KJ28); Glycerol-3-phosphate acyltransferase; 1-Acyl-sn-glycerol-3-phosphate acyltransferase epsilon; Phosphatidylglycerophosphatase and protein-tyrosine phosphatase 1; Cardiolipin synthase

Genes in the diagram
GPAM, AGPAT4, PTPMT1, CRLS1

Metabolites
Anteisotridecanoyl-CoA; CDP-DG(18:2(9Z,11Z)/i-20:0); CDP-DG(i-14:0/a-13:0); Coenzyme A; Cytidine monophosphate; Cytidine triphosphate; Dihydroxyacetone phosphate; Glycerol 3-phosphate; Hydrogen Ion; Isotetradecanoyl-CoA; LysoPA(i-14:0/0:0); NAD; NADH; PA(i-14:0/a-13:0); PG(16:0/16:0); PGP(i-14:0/a-13:0); Phosphate; Pyrophosphate; Water